A KEGG organism pathway
Organism: Paracoccus homiensis (Prokaryotes > Bacteria > Alphaproteobacteria > Paracoccus)
The steps and any description are KEGG's general ones. This genome's genes are matched to them by orthology.
Only part of this genome's gene assignments is listed here.

Reaction sequence 1
Step 1: beta-D-Glucose 6-phosphate <=> D-Glucono-1,5-lactone 6-phosphate. beta-D-Glucose 6-phosphate + NADP+ <=> D-Glucono-1,5-lactone 6-phosphate + NADPH + H+ (R02736, EC 1.1.1.363, 1.1.1.49). Catalysed by glucose-6-phosphate 1-dehydrogenase: zwf (ACLISE_07585). Alternatively: beta-D-Glucose 6-phosphate + NAD+ <=> D-Glucono-1,5-lactone 6-phosphate + NADH + H+ (R10907, EC 1.1.1.363). Catalysed by glucose-6-phosphate 1-dehydrogenase: zwf.
Step 2: D-Glucono-1,5-lactone 6-phosphate <=> 6-Phospho-D-gluconate. D-Glucono-1,5-lactone 6-phosphate + H2O <=> 6-Phospho-D-gluconate (R02035, EC 3.1.1.31). Catalysed by 6-phosphogluconolactonase: pgl (ACLISE_07580).
Step 3: 6-Phospho-D-gluconate <=> D-Ribulose 5-phosphate. 6-Phospho-D-gluconate + NADP+ <=> D-Ribulose 5-phosphate + CO2 + NADPH + H+ (R01528, EC 1.1.1.44). Catalysed by 6-phosphogluconate dehydrogenase: gndA (ACLISE_04570). Alternatively: 6-Phospho-D-gluconate + NAD+ <=> D-Ribulose 5-phosphate + CO2 + NADH + H+ (R10221, EC 1.1.1.343). Catalysed by 6-phosphogluconate dehydrogenase: gndA.

Reaction sequence 2 (genes listed for only part of it)
Step 1: D-Fructose 6-phosphate + D-Glyceraldehyde 3-phosphate <=> D-Erythrose 4-phosphate + D-Xylulose 5-phosphate (R01067, EC 2.2.1.1). Catalysed by transketolase: tkt (ACLISE_05460).
Step 2: D-Erythrose 4-phosphate + D-Fructose 6-phosphate <=> Sedoheptulose 7-phosphate + D-Glyceraldehyde 3-phosphate. Sedoheptulose 7-phosphate + D-Glyceraldehyde 3-phosphate <=> D-Erythrose 4-phosphate + D-Fructose 6-phosphate (R08575, EC 2.2.1.2). Catalysed by transaldolase: fsa (ACLISE_00470).
Step 3: Sedoheptulose 7-phosphate + D-Glyceraldehyde 3-phosphate <=> D-Ribose 5-phosphate + D-Xylulose 5-phosphate (R01641, EC 2.2.1.1). Catalysed by transketolase: tkt.
Step 4: D-Xylulose 5-phosphate <=> D-Ribulose 5-phosphate. Reaction R01529.
Step 5: D-Ribulose 5-phosphate <=> D-Ribose 5-phosphate. D-Ribose 5-phosphate <=> D-Ribulose 5-phosphate (R01056, EC 5.3.1.6). Catalysed by ribose 5-phosphate isomerase A: rpiA (ACLISE_05950).

Reaction sequence 3
Step 1: beta-D-Glucose 6-phosphate <=> D-Glucono-1,5-lactone 6-phosphate. Reaction R02736 (zwf), as in step 1 of reaction sequence 1.
Step 2: D-Glucono-1,5-lactone 6-phosphate <=> 6-Phospho-D-gluconate. Reaction R02035 (pgl), as in step 2 of reaction sequence 1.
Step 3: 6-Phospho-D-gluconate <=> 2-Dehydro-3-deoxy-6-phospho-D-gluconate. 6-Phospho-D-gluconate <=> 2-Dehydro-3-deoxy-6-phospho-D-gluconate + H2O (R02036, EC 4.2.1.12). Catalysed by phosphogluconate dehydratase: edd (ACLISE_04210).
Step 4: 2-Dehydro-3-deoxy-6-phospho-D-gluconate <=> D-Glyceraldehyde 3-phosphate + Pyruvate (R05605, EC 4.1.2.14). Catalysed by 2-dehydro-3-deoxyphosphogluconate aldolase / (4S)-4-hydroxy-2-oxoglutarate aldolase: eda (ACLISE_06000).

Reaction sequence 4 (genes listed for only part of it)
Step 1: L-Aspartate <=> 4-Phospho-L-aspartate. Reaction R00480.
Step 2: 4-Phospho-L-aspartate <=> L-Aspartate 4-semialdehyde. L-Aspartate 4-semialdehyde + Orthophosphate + NADP+ <=> 4-Phospho-L-aspartate + NADPH + H+ (R02291, EC 1.2.1.11). Catalysed by aspartate-semialdehyde dehydrogenase: ACLISE_12370.
Step 3: L-Aspartate 4-semialdehyde <=> L-2,4-Diaminobutanoate. L-Glutamate + L-Aspartate 4-semialdehyde <=> 2-Oxoglutarate + L-2,4-Diaminobutanoate (R06977, EC 2.6.1.76). Catalysed by diaminobutyrate-2-oxoglutarate transaminase: ectB (ACLISE_04555).
Step 4: L-2,4-Diaminobutanoate <=> N(gamma)-Acetyldiaminobutyrate. L-2,4-Diaminobutanoate + Acetyl-CoA <=> N(gamma)-Acetyldiaminobutyrate + CoA (R06978, EC 2.3.1.178). Catalysed by L-2,4-diaminobutyric acid acetyltransferase: ectA (ACLISE_04560).
Step 5: N(gamma)-Acetyldiaminobutyrate <=> Ectoine. Reaction R06979.

Reaction sequence 5 (genes listed for only part of it)
Step 1: Ectoine <=> N(alpha)-Acetyl-L-2,4-diaminobutyrate. Ectoine + H2O <=> N(alpha)-Acetyl-L-2,4-diaminobutyrate (R09800, EC 3.5.4.44). Catalysed by ectoine hydrolase: doeA (ACLISE_09155).
Step 2: N(alpha)-Acetyl-L-2,4-diaminobutyrate <=> L-2,4-Diaminobutanoate. N(alpha)-Acetyl-L-2,4-diaminobutyrate + H2O <=> L-2,4-Diaminobutanoate + Acetate (R09801, EC 3.5.1.125). Catalysed by N2-acetyl-L-2,4-diaminobutanoate deacetylase: doeB (ACLISE_09150).
Step 3: L-2,4-Diaminobutanoate <=> L-Aspartate 4-semialdehyde. Reaction R06977 (ectB), as in step 3 of reaction sequence 4.
Step 4: L-Aspartate 4-semialdehyde <=> L-Aspartate. Reaction R09805.

Reaction sequence 6 (genes listed for only part of it)
Step 1: beta-D-Glucose 6-phosphate <=> D-Glucono-1,5-lactone 6-phosphate. Reaction R02736 (zwf), as in step 1 of reaction sequence 1. Alternatively: Reaction R10907 (zwf), as in step 1 of reaction sequence 1.
Step 2: D-Glucono-1,5-lactone 6-phosphate <=> 6-Phospho-D-gluconate. Reaction R02035 (pgl), as in step 2 of reaction sequence 1.
Step 3: 6-Phospho-D-gluconate <=> D-Ribulose 5-phosphate. Reaction R01528 (gndA), as in step 3 of reaction sequence 1. Alternatively: Reaction R10221 (gndA), as in step 3 of reaction sequence 1.
Step 4: D-Ribulose 5-phosphate <=> D-Xylulose 5-phosphate. Reaction R01529.
Step 5: From the product of step 3: D-Ribulose 5-phosphate <=> D-Ribose 5-phosphate. Reaction R01056 (rpiA), as in step 5 of reaction sequence 2.
Step 6: D-Ribose 5-phosphate + D-Xylulose 5-phosphate <=> Sedoheptulose 7-phosphate + D-Glyceraldehyde 3-phosphate. Reaction R01641 (tkt), as in step 3 of reaction sequence 2.
Step 7: Sedoheptulose 7-phosphate + D-Glyceraldehyde 3-phosphate <=> D-Erythrose 4-phosphate + D-Fructose 6-phosphate. Reaction R08575 (fsa), as in step 2 of reaction sequence 2.
Step 8: D-Erythrose 4-phosphate + D-Xylulose 5-phosphate <=> D-Fructose 6-phosphate + D-Glyceraldehyde 3-phosphate. Reaction R01067 (tkt), as in step 1 of reaction sequence 2.
Step 9: D-Fructose 6-phosphate <=> alpha-D-Glucose 6-phosphate. alpha-D-Glucose 6-phosphate <=> D-Fructose 6-phosphate (R13199, EC 5.3.1.9). Catalysed by glucose-6-phosphate isomerase: pgi (ACLISE_07575).
Step 10: alpha-D-Glucose 6-phosphate <=> beta-D-Glucose 6-phosphate (R02739, EC 5.3.1.9). Catalysed by glucose-6-phosphate isomerase: pgi.

Reaction sequence 7 (genes listed for only part of it)
Step 1: CO2 + D-Ribulose 1,5-bisphosphate <=> 3-Phospho-D-glycerate. Reaction R00024.
Step 2: 3-Phospho-D-glycerate <=> 3-Phospho-D-glyceroyl phosphate. Reaction R01512.
Step 3: 3-Phospho-D-glyceroyl phosphate <=> D-Glyceraldehyde 3-phosphate. D-Glyceraldehyde 3-phosphate + Orthophosphate + NAD+ <=> 3-Phospho-D-glyceroyl phosphate + NADH + H+ (R01061, EC 1.2.1.12). Catalysed by glyceraldehyde 3-phosphate dehydrogenase (phosphorylating): gap (ACLISE_04805).
Step 4: D-Glyceraldehyde 3-phosphate <=> Glycerone phosphate (R01015, EC 5.3.1.1). Catalysed by triosephosphate isomerase (TIM): tpiA (ACLISE_05900).
Step 5: D-Glyceraldehyde 3-phosphate + Glycerone phosphate <=> D-Fructose 1,6-bisphosphate. Reaction R01068.
Step 6: D-Fructose 1,6-bisphosphate <=> D-Fructose 6-phosphate. D-Fructose 1,6-bisphosphate + H2O <=> D-Fructose 6-phosphate + Orthophosphate (R00762, EC 3.1.3.11). Catalysed by fructose-1,6-bisphosphatase II / sedoheptulose-1,7-bisphosphatase: glpX (ACLISE_11070).
Step 7: D-Fructose 6-phosphate + D-Glyceraldehyde 3-phosphate <=> D-Erythrose 4-phosphate + D-Xylulose 5-phosphate. Reaction R01067 (tkt), as in step 1 of reaction sequence 2.
Step 8: D-Erythrose 4-phosphate + Glycerone phosphate <=> Sedoheptulose 1,7-bisphosphate. Reaction R01829.
Step 9: From the product of step 7: D-Erythrose 4-phosphate + D-Fructose 6-phosphate <=> Sedoheptulose 7-phosphate + D-Glyceraldehyde 3-phosphate. Reaction R08575 (fsa), as in step 2 of reaction sequence 2.
Step 10: From the product of step 8: Sedoheptulose 1,7-bisphosphate <=> Sedoheptulose 7-phosphate. Sedoheptulose 1,7-bisphosphate + H2O <=> Sedoheptulose 7-phosphate + Orthophosphate (R01845, EC 3.1.3.11, 3.1.3.37). Catalysed by fructose-1,6-bisphosphatase II / sedoheptulose-1,7-bisphosphatase: glpX.
Step 11: Sedoheptulose 7-phosphate + D-Glyceraldehyde 3-phosphate <=> D-Ribose 5-phosphate + D-Xylulose 5-phosphate. Reaction R01641 (tkt), as in step 3 of reaction sequence 2.
Step 12: D-Ribose 5-phosphate <=> D-Ribulose 5-phosphate. Reaction R01056 (rpiA), as in step 5 of reaction sequence 2.
Step 13: From the product of step 11: D-Xylulose 5-phosphate <=> D-Ribulose 5-phosphate. Reaction R01529.
Step 14: D-Ribulose 5-phosphate <=> D-Ribulose 1,5-bisphosphate. Reaction R01523.

Reaction sequence 8 (genes listed for only part of it)
Step 1: S,S-Dimethyl-beta-propiothetin <=> 3-(Methylthio)propanoate. Reaction R10333.
Step 2: 3-(Methylthio)propanoate <=> 3-(Methylthio)propanoyl-CoA. ATP + 3-(Methylthio)propanoate + CoA <=> AMP + Diphosphate + 3-(Methylthio)propanoyl-CoA (R10820, EC 6.2.1.44). Catalysed by 3-(methylthio)propionyl---CoA ligase: ACLISE_08510.
Step 3: 3-(Methylthio)propanoyl-CoA <=> 3-(Methylthio)acryloyl-CoA. 3-(Methylthio)propanoyl-CoA + Acceptor <=> 3-(Methylthio)acryloyl-CoA + Reduced acceptor (R11130, EC 1.3.99.41). Catalysed by 3-(methylsulfanyl)propanoyl-CoA dehydrogenase: ACLISE_09695.
Step 4: 3-(Methylthio)acryloyl-CoA <=> Methanethiol + Acetaldehyde. Reaction R10936.

Further reactions
- Acetyl-CoA <=> Malonyl-CoA. ATP + Acetyl-CoA + HCO3- <=> ADP + Orthophosphate + Malonyl-CoA (R00742, EC 6.4.1.2). Catalysed by acetyl-CoA carboxylase, biotin carboxylase subunit: accC (ACLISE_05100); acetyl-CoA carboxylase carboxyl transferase subunit beta: accD (ACLISE_11355); acetyl-CoA carboxylase biotin carboxyl carrier protein: accB (ACLISE_05105).
- 3-Hydroxypropionyl-CoA <=> Propenoyl-CoA. 3-Hydroxypropionyl-CoA <=> Propenoyl-CoA + H2O (R03045, EC 4.2.1.17). Catalysed by 3-hydroxyacyl-CoA dehydrogenase / enoyl-CoA hydratase / 3-hydroxybutyryl-CoA epimerase: ACLISE_08970.
- (R)-Methylmalonyl-CoA <=> Succinyl-CoA (R00833, EC 5.4.99.2). Catalysed by methylmalonyl-CoA mutase: scpA (ACLISE_05535).
- Succinate <=> Fumarate. Quinone + Succinate <=> Hydroquinone + Fumarate (R02164, EC 1.3.5.1). Catalysed by succinate dehydrogenase flavoprotein subunit: sdhA (ACLISE_07310); succinate dehydrogenase iron-sulfur subunit: ACLISE_07290.
- Fumarate <=> (S)-Malate. (S)-Malate <=> Fumarate + H2O (R01082, EC 4.2.1.2). Catalysed by fumarate hydratase, class II: fumC (ACLISE_08485).
- Crotonoyl-CoA <=> (S)-3-Hydroxybutanoyl-CoA. (S)-3-Hydroxybutanoyl-CoA <=> Crotonoyl-CoA + H2O (R03026, EC 4.2.1.17). Catalysed by 3-hydroxyacyl-CoA dehydrogenase / enoyl-CoA hydratase / 3-hydroxybutyryl-CoA epimerase: ACLISE_08970.
- (S)-3-Hydroxybutanoyl-CoA <=> Acetoacetyl-CoA. (S)-3-Hydroxybutanoyl-CoA + NAD+ <=> Acetoacetyl-CoA + NADH + H+ (R01975, EC 1.1.1.35). Catalysed by 3-hydroxyacyl-CoA dehydrogenase / enoyl-CoA hydratase / 3-hydroxybutyryl-CoA epimerase: ACLISE_08970.
- Catechol <=> 2-Hydroxymuconate semialdehyde. Catechol + Oxygen <=> 2-Hydroxymuconate semialdehyde (R00816, EC 1.13.11.2). Catalysed by catechol 2,3-dioxygenase: ACLISE_11740.
- 4-Methylcatechol <=> 2-Hydroxy-5-methyl-cis,cis-muconic semialdehyde. 4-Methylcatechol + Oxygen <=> 2-Hydroxy-5-methyl-cis,cis-muconic semialdehyde (R05295, EC 1.13.11.2). Catalysed by catechol 2,3-dioxygenase: ACLISE_11740.
- Oxaloacetate <=> (S)-Malate. (S)-Malate + NAD+ <=> Oxaloacetate + NADH + H+ (R00342, EC 1.1.1.37). Catalysed by malate dehydrogenase: mdh (ACLISE_07350).
- Succinate <=> Succinyl-CoA. ATP + Succinate + CoA <=> ADP + Orthophosphate + Succinyl-CoA (R00405, EC 6.2.1.5). Catalysed by succinyl-CoA synthetase alpha subunit: sucD (ACLISE_07365); succinyl-CoA synthetase beta subunit: sucC (ACLISE_07360).
- 2-Oxoglutarate <=> Isocitrate. Isocitrate + NADP+ <=> 2-Oxoglutarate + CO2 + NADPH + H+ (R00267, EC 1.1.1.42). Catalysed by isocitrate dehydrogenase: ACLISE_02270.
- Isocitrate <=> cis-Aconitate. Isocitrate <=> cis-Aconitate + H2O (R01900, EC 4.2.1.3). Catalysed by aconitate hydratase A / 2-methylisocitrate dehydratase: acnA (ACLISE_04110), acnA (ACLISE_14570).
- cis-Aconitate <=> Citrate. Citrate <=> cis-Aconitate + H2O (R01325, EC 4.2.1.3). Catalysed by aconitate hydratase A / 2-methylisocitrate dehydratase: acnA.
- Oxaloacetate + Acetyl-CoA <=> Citrate. Citrate + CoA <=> Acetyl-CoA + H2O + Oxaloacetate (R00351, EC 2.3.3.1). Catalysed by citrate synthase: gltA (ACLISE_01455).
- Isocitrate <=> Oxalosuccinate. Isocitrate + NADP+ <=> Oxalosuccinate + NADPH + H+ (R01899, EC 1.1.1.42). Catalysed by isocitrate dehydrogenase: ACLISE_02270.
- Oxalosuccinate <=> 2-Oxoglutarate. Oxalosuccinate <=> 2-Oxoglutarate + CO2 (R00268, EC 1.1.1.42). Catalysed by isocitrate dehydrogenase: ACLISE_02270.
- 2-Oxoglutarate <=> L-Glutamate. L-Glutamate + NADP+ + H2O <=> 2-Oxoglutarate + Ammonia + NADPH + H+ (R00248, EC 1.4.1.13). Catalysed by glutamate synthase (NADPH) large chain: gltB (ACLISE_00640).
- Glycine <=> L-Serine. 5,10-Methylenetetrahydrofolate + Glycine + H2O <=> Tetrahydrofolate + L-Serine (R00945, EC 2.1.2.1). Catalysed by glycine hydroxymethyltransferase: glyA (ACLISE_02655), glyA (ACLISE_07100).
- 2-Phospho-D-glycerate <=> Phosphoenolpyruvate. 2-Phospho-D-glycerate <=> Phosphoenolpyruvate + H2O (R00658, EC 4.2.1.11). Catalysed by enolase 1/2/3: eno (ACLISE_06435), eno (ACLISE_15730).
- trans-Cinnamate <=> cis-3-(3-Carboxyethenyl)-3,5-cyclohexadiene-1,2-diol. trans-Cinnamate + Oxygen + NADH + H+ <=> cis-3-(3-Carboxyethenyl)-3,5-cyclohexadiene-1,2-diol + NAD+ (R06783, EC 1.14.12.19). Catalysed by 3-phenylpropionate/trans-cinnamate dioxygenase ferredoxin reductase component: ACLISE_09285.
- 5-Carboxy-2-pentenoyl-CoA <=> (3S)-3-Hydroxyadipyl-CoA. 5-Carboxy-2-pentenoyl-CoA + H2O <=> (3S)-3-Hydroxyadipyl-CoA (R06942, EC 4.2.1.17). Catalysed by 3-hydroxyacyl-CoA dehydrogenase / enoyl-CoA hydratase / 3-hydroxybutyryl-CoA epimerase: ACLISE_08970.
- (3S)-3-Hydroxyadipyl-CoA <=> 3-Oxoadipyl-CoA. (3S)-3-Hydroxyadipyl-CoA + NAD+ <=> 3-Oxoadipyl-CoA + NADH + H+ (R06941, EC 1.1.1.35). Catalysed by 3-hydroxyacyl-CoA dehydrogenase / enoyl-CoA hydratase / 3-hydroxybutyryl-CoA epimerase: ACLISE_08970.
- 10-Formyltetrahydrofolate <=> 5,10-Methenyltetrahydrofolate. 5,10-Methenyltetrahydrofolate + H2O <=> 10-Formyltetrahydrofolate + H+ (R01655, EC 3.5.4.9). Catalysed by methylenetetrahydrofolate dehydrogenase (NADP+) / methenyltetrahydrofolate cyclohydrolase: folD (ACLISE_01625), folD (ACLISE_14320).
- 5,10-Methenyltetrahydrofolate <=> 5,10-Methylenetetrahydrofolate. 5,10-Methylenetetrahydrofolate + NADP+ <=> 5,10-Methenyltetrahydrofolate + NADPH (R01220, EC 1.5.1.5). Catalysed by methylenetetrahydrofolate dehydrogenase (NADP+) / methenyltetrahydrofolate cyclohydrolase: folD.
- 5,10-Methylenetetrahydrofolate <=> 5-Methyltetrahydrofolate. 5-Methyltetrahydrofolate + NAD+ <=> 5,10-Methylenetetrahydrofolate + NADH + H+ (R07168, EC 1.5.1.54). Catalysed by methylenetetrahydrofolate reductase (NADH): metF (ACLISE_01030).
- (2R)-3-Sulfolactate <=> 3-Sulfopyruvate. (2R)-3-Sulfolactate + NAD+ <=> 3-Sulfopyruvate + NADH + H+ (R07136, EC 1.1.1.37). Catalysed by malate dehydrogenase: mdh.
- 3'-Phosphoadenylyl sulfate <=> Sulfite. Thioredoxin + 3'-Phosphoadenylyl sulfate <=> Thioredoxin disulfide + Sulfite + Adenosine 3',5'-bisphosphate (R02021, EC 1.8.4.8). Catalysed by phosphoadenosine phosphosulfate reductase: ACLISE_10750.
- (Z)-But-2-ene-1,2,3-tricarboxylate <=> (2S,3R)-3-Hydroxybutane-1,2,3-tricarboxylate. (2S,3R)-3-Hydroxybutane-1,2,3-tricarboxylate <=> (Z)-But-2-ene-1,2,3-tricarboxylate + H2O (R04425, EC 4.2.1.99). Catalysed by aconitate hydratase A / 2-methylisocitrate dehydratase: acnA.
- Acetaldehyde <=> Acetate. Acetaldehyde + NADP+ + H2O <=> Acetate + NADPH + H+ (R00711, EC 1.2.1.-). Catalysed by aldehyde dehydrogenase: adh (ACLISE_00160).
- Pyruvate <=> Phosphoenolpyruvate. ATP + Pyruvate <=> ADP + Phosphoenolpyruvate (R00200, EC 2.7.1.40). Catalysed by pyruvate kinase: pyk (ACLISE_05035).
- Pyruvate <=> Acetyl-CoA. Pyruvate + CoA + NAD+ <=> Acetyl-CoA + CO2 + NADH + H+ (R00209, EC 1.2.1.104). Catalysed by pyruvate dehydrogenase E1 component subunit alpha: pdhA (ACLISE_02430); dihydrolipoyl dehydrogenase: lpdA (ACLISE_07400), lpdA (ACLISE_08525).
- L-Glutamate <=> L-Glutamine. 2 L-Glutamate + NADP+ <=> L-Glutamine + 2-Oxoglutarate + NADPH + H+ (R00114, EC 1.4.1.13). Catalysed by glutamate synthase (NADPH) large chain: gltB.
- 2-Oxoglutarate <=> Succinyl-CoA. 2-Oxoglutarate + CoA + NAD+ <=> Succinyl-CoA + CO2 + NADH + H+ (R08549, EC 1.2.1.105). Catalysed by 2-oxoglutarate dehydrogenase E1 component: ACLISE_07375; dihydrolipoyl dehydrogenase: lpdA; 2-oxoglutarate dehydrogenase E2 component (dihydrolipoamide succinyltransferase): odhB (ACLISE_07380).
- L-Glutamate <=> L-Glutamyl-tRNA(Glu). tRNA(Glu) + L-Glutamate + ATP <=> L-Glutamyl-tRNA(Glu) + Diphosphate + AMP (R05578, EC 6.1.1.17). Catalysed by glutamyl-tRNA synthetase: gltX (ACLISE_01450), gltX (ACLISE_01840).
- 5-Aminolevulinate <=> Porphobilinogen. 2 5-Aminolevulinate <=> Porphobilinogen + 2 H2O (R00036, EC 4.2.1.24). Catalysed by porphobilinogen synthase: hemB (ACLISE_04700).
- Porphobilinogen <=> Hydroxymethylbilane. 4 Porphobilinogen + H2O <=> Hydroxymethylbilane + 4 Ammonia (R00084, EC 2.5.1.61). Catalysed by hydroxymethylbilane synthase: hemC (ACLISE_06860).
- Uroporphyrinogen III <=> Precorrin 2. 2 S-Adenosyl-L-methionine + Uroporphyrinogen III <=> 2 S-Adenosyl-L-homocysteine + Precorrin 2 (R03194, EC 2.1.1.107). Catalysed by uroporphyrin-III C-methyltransferase: cobA (ACLISE_00615).
- D-Lysine <=> 6-Amino-2-oxohexanoate. D-Lysine + 2-Oxo acid <=> 6-Amino-2-oxohexanoate + D-Amino acid (R02851, EC 2.6.1.21). Catalysed by D-alanine transaminase: ACLISE_05025.
- L-Serine <=> O-Acetyl-L-serine. L-Serine + Acetyl-CoA <=> O-Acetyl-L-serine + CoA (R00586, EC 2.3.1.30). Catalysed by serine O-acetyltransferase: ACLISE_14000.
- L-Serine <=> 5,10-Methylenetetrahydromethanopterin. L-Serine + 5,6,7,8-Tetrahydromethanopterin <=> 5,10-Methylenetetrahydromethanopterin + Glycine + H2O (R09099, EC 2.1.2.1). Catalysed by glycine hydroxymethyltransferase: glyA.
- 2-Phospho-D-glycerate <=> 3-Phospho-D-glycerate (R01518, EC 5.4.2.12). Catalysed by 2,3-bisphosphoglycerate-independent phosphoglycerate mutase: gpmI (ACLISE_11110).
- alpha-D-Glucose 6-phosphate <=> beta-D-Fructose 6-phosphate (R02740, EC 5.3.1.9). Catalysed by glucose-6-phosphate isomerase: pgi.
- Formate <=> CO2. Formate + NAD+ <=> H+ + CO2 + NADH (R00519, EC 1.17.1.9). Catalysed by formate dehydrogenase major subunit: fdhF (ACLISE_08100), fdnG (ACLISE_11635).
- 2,3-Dihydroxytoluene <=> 2-Hydroxy-6-keto-2,4-heptadienoate. 2,3-Dihydroxytoluene + Oxygen <=> 2-Hydroxy-6-keto-2,4-heptadienoate (R04089, EC 1.13.11.2). Catalysed by catechol 2,3-dioxygenase: ACLISE_11740.
- Formaldehyde <=> S-(Hydroxymethyl)glutathione. Glutathione + Formaldehyde <=> S-(Hydroxymethyl)glutathione (R06982, EC 4.4.1.22). Catalysed by S-(hydroxymethyl)glutathione synthase: gfa (ACLISE_13590).
- S-Formylglutathione <=> Formate. S-Formylglutathione + H2O <=> Formate + Glutathione (R00527, EC 3.1.2.12). Catalysed by S-formylglutathione hydrolase: fghA (ACLISE_13605).
- 5-Hydroxyectoine <=> (2S,3S)-2-Acetamido-3-hydroxy-4-aminobutyrate. 5-Hydroxyectoine + H2O <=> (2S,3S)-2-Acetamido-3-hydroxy-4-aminobutyrate (R13638, EC 3.5.4.44). Catalysed by ectoine hydrolase: doeA.
- (2S,3S)-2-Acetamido-3-hydroxy-4-aminobutyrate <=> 4-Amino-L-allothreonine. (2S,3S)-2-Acetamido-3-hydroxy-4-aminobutyrate + H2O <=> 4-Amino-L-allothreonine + Acetate (R13639, EC 3.5.1.125). Catalysed by N2-acetyl-L-2,4-diaminobutanoate deacetylase: doeB.
- 3-Hydroxypimeloyl-CoA <=> 3-Oxopimeloyl-CoA. 3-Hydroxypimeloyl-CoA + NAD+ <=> 3-Oxopimeloyl-CoA + NADH + H+ (R05305, EC 1.1.1.35). Catalysed by 3-hydroxyacyl-CoA dehydrogenase / enoyl-CoA hydratase / 3-hydroxybutyryl-CoA epimerase: ACLISE_08970.
- 5-Hydroxyisourate <=> 5-Hydroxy-2-oxo-4-ureido-2,5-dihydro-1H-imidazole-5-carboxylate. 5-Hydroxyisourate + H2O <=> 5-Hydroxy-2-oxo-4-ureido-2,5-dihydro-1H-imidazole-5-carboxylate (R06601, EC 3.5.2.17). Catalysed by 5-hydroxyisourate hydrolase: uraH (ACLISE_03850).
- (S)-Allantoin <=> Allantoate. (S)-Allantoin + H2O <=> Allantoate (R02425, EC 3.5.2.5). Catalysed by allantoinase: puuE (ACLISE_03825).
- Urea <=> HCO3- + Ammonia. Urea + 2 H2O <=> HCO3- + 2 Ammonia (R13420, EC 3.5.1.5). Catalysed by urease subunit alpha: ureC (ACLISE_01300).
- Acrylamide <=> Acrylonitrile. Acrylamide <=> Acrylonitrile + H2O (R05379, EC 4.2.1.84). Catalysed by nitrile hydratase subunit alpha: nthA (ACLISE_04040); nitrile hydratase subunit beta: nthB (ACLISE_04045).
- 3'-Phosphoadenylyl sulfate <=> Adenylyl sulfate. 3'-Phosphoadenylyl sulfate + H2O <=> Adenylyl sulfate + Orthophosphate (R00508, EC 3.1.3.7). Catalysed by 3'(2'), 5'-bisphosphate nucleotidase: cysQ (ACLISE_11910).
- O-Succinyl-L-homoserine + Hydrogen sulfide <=> L-Homocysteine + Succinate (R01288, EC 2.5.1.-). Catalysed by O-succinylhomoserine sulfhydrylase: metZ (ACLISE_02300).
- Thiosulfate <=> Sulfite. Thiosulfate + Cyanide ion <=> Sulfite + Thiocyanate (R01931, EC 2.8.1.1). Catalysed by thiosulfate/3-mercaptopyruvate sulfurtransferase: sseA (ACLISE_00415).
- O-Phospho-L-serine <=> L-Serine. O-Phospho-L-serine + H2O <=> L-Serine + Orthophosphate (R00582, EC 3.1.3.3). Catalysed by phosphoserine phosphatase: serB (ACLISE_11750).
- myo-Inositol <=> 2,4,6/3,5-Pentahydroxycyclohexanone. myo-Inositol + NAD+ <=> 2,4,6/3,5-Pentahydroxycyclohexanone + NADH + H+ (R01183, EC 1.1.1.18). Catalysed by myo-inositol 2-dehydrogenase / D-chiro-inositol 1-dehydrogenase: iolG (ACLISE_15265).
- 2,4,6/3,5-Pentahydroxycyclohexanone <=> 3D-3,5/4-Trihydroxycyclohexane-1,2-dione. 2,4,6/3,5-Pentahydroxycyclohexanone <=> 3D-3,5/4-Trihydroxycyclohexane-1,2-dione + H2O (R02782, EC 4.2.1.44). Catalysed by inosose dehydratase: iolE (ACLISE_15295).
- Pyridoxamine <=> Pyridoxal. Pyridoxamine + H2O + Oxygen <=> Pyridoxal + Ammonia + Hydrogen peroxide (R01710, EC 1.4.3.5). Catalysed by pyridoxamine 5'-phosphate oxidase: pdxH (ACLISE_06780).
- Pyridoxine <=> Pyridoxal. Pyridoxine + Oxygen <=> Pyridoxal + Hydrogen peroxide (R01711, EC 1.4.3.5). Catalysed by pyridoxamine 5'-phosphate oxidase: pdxH.
- O-Phospho-L-homoserine <=> L-Threonine. O-Phospho-L-homoserine + H2O <=> L-Threonine + Orthophosphate (R01466, EC 4.2.3.1). Catalysed by threonine synthase: thrC (ACLISE_01745).
- LL-2,6-Diaminoheptanedioate <=> meso-2,6-Diaminoheptanedioate (R02735, EC 5.1.1.7). Catalysed by diaminopimelate epimerase: dapF (ACLISE_11595).
- meso-2,6-Diaminoheptanedioate <=> L-Lysine. meso-2,6-Diaminoheptanedioate <=> L-Lysine + CO2 (R00451, EC 4.1.1.20). Catalysed by diaminopimelate decarboxylase: lysA (ACLISE_09455).
- (2E)-5-Methylhexa-2,4-dienoyl-CoA <=> 3-Hydroxy-5-methylhex-4-enoyl-CoA. (2E)-5-Methylhexa-2,4-dienoyl-CoA + H2O <=> 3-Hydroxy-5-methylhex-4-enoyl-CoA (R08093, EC 4.2.1.17). Catalysed by 3-hydroxyacyl-CoA dehydrogenase / enoyl-CoA hydratase / 3-hydroxybutyryl-CoA epimerase: ACLISE_08970.
- 3-Hydroxy-5-methylhex-4-enoyl-CoA <=> 5-Methyl-3-oxo-4-hexenoyl-CoA. 3-Hydroxy-5-methylhex-4-enoyl-CoA + NAD+ <=> 5-Methyl-3-oxo-4-hexenoyl-CoA + NADH + H+ (R08094, EC 1.1.1.35). Catalysed by 3-hydroxyacyl-CoA dehydrogenase / enoyl-CoA hydratase / 3-hydroxybutyryl-CoA epimerase: ACLISE_08970.
- 2,3,4,5-Tetrahydrodipicolinate <=> (2S,4S)-4-Hydroxy-2,3,4,5-tetrahydrodipicolinate. 2,3,4,5-Tetrahydrodipicolinate + NAD+ + H2O <=> (2S,4S)-4-Hydroxy-2,3,4,5-tetrahydrodipicolinate + NADH + H+ (R04198, EC 1.17.1.8). Catalysed by 4-hydroxy-tetrahydrodipicolinate reductase: dapB (ACLISE_12325).
- 2,3,4,5-Tetrahydrodipicolinate <=> (2S,4S)-4-Hydroxy-2,3,4,5-tetrahydrodipicolinate. 2,3,4,5-Tetrahydrodipicolinate + NADP+ + H2O <=> (2S,4S)-4-Hydroxy-2,3,4,5-tetrahydrodipicolinate + NADPH + H+ (R04199, EC 1.17.1.8). Catalysed by 4-hydroxy-tetrahydrodipicolinate reductase: dapB.
- 2,3,4,5-Tetrahydrodipicolinate <=> N-Succinyl-2-L-amino-6-oxoheptanedioate. Succinyl-CoA + 2,3,4,5-Tetrahydrodipicolinate + H2O <=> CoA + N-Succinyl-2-L-amino-6-oxoheptanedioate (R04365, EC 2.3.1.117). Catalysed by 2,3,4,5-tetrahydropyridine-2,6-dicarboxylate N-succinyltransferase: dapD (ACLISE_00265).
- 3-Sulfocatechol <=> 2-Hydroxymuconate. 3-Sulfocatechol + Oxygen + H2O <=> 2-Hydroxymuconate + Sulfite (R07795, EC 1.13.11.2). Catalysed by catechol 2,3-dioxygenase: ACLISE_11740.
- 3-Vinylcatechol <=> 2-Hydroxy-6-oxoocta-2,4,7-trienoate. 3-Vinylcatechol + Oxygen <=> 2-Hydroxy-6-oxoocta-2,4,7-trienoate (R05404, EC 1.13.11.2). Catalysed by catechol 2,3-dioxygenase: ACLISE_11740.
- Phenylpropanoate <=> cis-3-(Carboxy-ethyl)-3,5-cyclo-hexadiene-1,2-diol. Phenylpropanoate + Oxygen + NADH + H+ <=> cis-3-(Carboxy-ethyl)-3,5-cyclo-hexadiene-1,2-diol + NAD+ (R06782, EC 1.14.12.19). Catalysed by 3-phenylpropionate/trans-cinnamate dioxygenase ferredoxin reductase component: ACLISE_09285.
- 4-Chlorocatechol <=> 5-Chloro-2-hydroxymuconic semialdehyde. 4-Chlorocatechol + Oxygen <=> 5-Chloro-2-hydroxymuconic semialdehyde (R05406, EC 1.13.11.2). Catalysed by catechol 2,3-dioxygenase: ACLISE_11740.
- Phenylacetonitrile <=> 2-Phenylacetamide. Phenylacetonitrile + H2O <=> 2-Phenylacetamide (R07854, EC 4.2.1.84). Catalysed by nitrile hydratase subunit alpha: nthA; nitrile hydratase subunit beta: nthB.
- Bromoxynil <=> 3,5-Dibromo-4-hydroxybenzamide. Bromoxynil + H2O <=> 3,5-Dibromo-4-hydroxybenzamide (R07780, EC 4.2.1.84). Catalysed by nitrile hydratase subunit alpha: nthA; nitrile hydratase subunit beta: nthB.
- Benzonitrile <=> Benzamide. Benzonitrile + H2O <=> Benzamide (R05596, EC 4.2.1.84). Catalysed by nitrile hydratase subunit alpha: nthA; nitrile hydratase subunit beta: nthB.
- 1D-chiro-Inositol <=> 1-Keto-D-chiro-inositol. 1D-chiro-Inositol + NAD+ <=> 1-Keto-D-chiro-inositol + NADH + H+ (R09951, EC 1.1.1.369). Catalysed by myo-inositol 2-dehydrogenase / D-chiro-inositol 1-dehydrogenase: iolG.

The pathway described above: Microbial metabolism in diverse environments - Paracoccus homiensis
KEGG pathway phoi01120
Class: Pathway map

Modules complete in this genome
- Ectoine biosynthesis, aspartate => ectoine (M00033)
- Pentose phosphate pathway, oxidative phase, glucose-6P => ribulose-5P (M00006)
- Pentose phosphate pathway, non-oxidative phase, fructose-6P => ribose-5P (M00007)
- Entner-Doudoroff pathway, glucose-6P => glyceraldehyde-3P + pyruvate (M00008)
- Ethylmalonyl pathway (M00373)
- Ectoine degradation, ectoine => aspartate (M00919)
